Zea_mays_SEED_model (dengxiao01/model_contorl), a genome-scale metabolic model of Zea mays: subsystems with one or two reactions
The model file names no subsystems; reactions are grouped by the subsystem or pathway that their identifiers have in BiGG, VMH, KEGG or MetaCyc, so a group may be only a fragment of its pathway.

pyruvate fermentation to ethanol II
1. pyruvate carboxy lyase acetaldehyde forming, EC 4.1.1.1
   Pyruvate + H+ -> CO2 + Acetaldehyde  (cytosol_0)
   Genes: LOC541919 or LOC542651 or AC197705.4_FGT001 or LOC103634444

Fatty Acid Degradation
1. Acetyl-CoA:acetyl-CoA C-acetyltransferase, EC 2.3.1.9
   2 Acetyl-CoA <-> CoA + Acetoacetyl-CoA  (cytosol_0)
   Genes: LOC100192501 or LOC100274017 or LOC103640265 or LOC100282283 or LOC100274263
2. Acetyl-CoA:acetyl-CoA C-acetyltransferase, EC 2.3.1.9
   2 Acetyl-CoA <-> CoA + Acetoacetyl-CoA  (peroxisome_0)
   Genes: LOC100192501 or LOC100274017 or LOC103640265 or LOC100282283 or LOC100274263

superpathway of chorismate metabolism
1. GTP 7,8-8,9-dihydrolase, EC 3.5.4.16
   H2O + GTP -> Formate + H+ + 7,8-Dihydroneopterin 3'-triphosphate  (cytosol_0)
   Genes: unknown gene

S-methyl-L-methionine cycle
1. S-Adenosyl-L-methionine:L-methionine S-methyltransferase, EC 2.1.1.12
   S-Adenosyl-L-methionine + L-Methionine <-> S-Adenosyl-homocysteine + S-Methyl-L-methionine  (cytosol_0)
   Genes: MMT1

Glycerophospholipid metabolism
1. sn-Glycerol-3-phosphate:NAD+ 2-oxidoreductase, EC 1.1.1.8, 1.1.1.94
   NAD + Glycerol-3-phosphate <-> NADH + H+ + Glycerone-phosphate  (cytosol_0)
   Genes: LOC100191807 or LOC100273469 or LOC100383152
2. sn-Glycerol-3-phosphate:NAD+ 2-oxidoreductase, EC 1.1.1.8, 1.1.1.94
   NAD + Glycerol-3-phosphate <-> NADH + H+ + Glycerone-phosphate  (stroma_0)
   Genes: LOC100191807 or LOC100273469 or LOC100383152

Fatty acid elongation
1. Palmitoyl-CoA hydrolase, EC 3.1.2.2, 3.1.2.22
   H2O + Palmitoyl-CoA -> CoA + H+ + Palmitate  (peroxisome_0)
   Genes: unknown gene

Amino sugar and nucleotide sugar metabolism
1. UDP D glucuronate carboxy lyase UDP D apiose forming, EC 4.1.1.-
   H+ + UDPglucuronate -> CO2 + UDP-apiose  (cytosol_0)
   Genes: LOC542159 or LOC100282841
2. UTP:1-Phospho-alpha-D-galacturonate uridylyltransferase, EC 2.7.7.-
   PPi + UDPgalacturonate <-> UTP + D-Galacturonate 1-phosphate  (cytosol_0)
   Genes: LOC100285949 or LOC100382378 or LOC100282551 or LOC100279878

N-glucosylnicotinate metabolism
1. UDPglucose:nicotinate N-glucosyltransferase, EC 2.4.1.196
   UDP-glucose + H+ + Niacin <-> UDP + N-Glucosylnicotinate  (cytosol_0)
   Genes: unknown gene

Synthesis and degradation of ketone bodies
1. acetyl CoA acetoacetyl CoA C acetyltransferase thioester hydrolysing carboxymethyl forming, EC 2.3.3.10, 4.1.3.5
   H2O + Acetyl-CoA + Acetoacetyl-CoA -> CoA + H+ + HMG-CoA  (cytosol_0)
   Genes: LOC100384769 or AC199782.5_FGT002

Tyrosine metabolism
1. 3 4 Dihydroxy L phenylalanine oxygen 4 5 oxidoreductase recyclizing, EC 1.13.11.-, 1.13.11.29
   O2 + L-Dopa -> H+ + 4-(L-Alanin-3-yl)-2-hydroxy-cis,cis-muconate 6-semialdehyde  (cytosol_0)
   Genes: LOC103650928 or pco060792

L-lysine biosynthesis I
1. L Aspartate 4 semialdehyde hydro lyase adding pyruvate and cyclizing d0, EC 4.2.1.52
   Pyruvate + L-Aspartate4-semialdehyde -> 2 H2O + H+ + Dihydrodipicolinate  (stroma_0)
   Genes: LOC100282239 or LOC542379

beta-Alanine metabolism
1. Pantoate beta alanine ligase AMP forming, EC 6.3.2.1
   ATP + beta-Alanine + Pantoate -> PPi + AMP + 2 H+ + PAN  (cytosol_0)
   Genes: LOC100191171

ATP biosynthesis
1. F1 ATPase j0, EC 3.6.3.14, 7.1.2.2
   ADP [mitochondria_0] + Phosphate [mitochondria_0] + 4 H+ [mitochondria_IMMem_0] -> H2O [mitochondria_0] + ATP [mitochondria_0] + 3 H+ [mitochondria_0]
   Genes: (LOC103651342 or LOC542267 or LOC100285442) or (LOC100281167 or LOC100191627) or LOC542589 or LOC100274172

superpathway of histidine, purine, and pyrimidine biosynthesis
1. S dihydroorotate quinone oxidoreductase m0, EC 1.3.3.1, 1.3.5.2
   S-Dihydroorotate + Ubiquinone-8 -> Orotate + Ubiquinol-8  (mitochondria_0)
   Genes: LOC100285695

sporopollenin precursors biosynthesis
1. lauroyl CoA hydrolase x0, EC 3.1.2.2
   H2O + Lauroyl-CoA -> CoA + H+ + ddca  (peroxisome_0)
   Genes: unknown gene

Biosynthesis of unsaturated fatty acids
1. Stearoyl CoA hydrolase x0, EC 3.1.2.2
   H2O + strcoa -> CoA + H+ + ocdca  (peroxisome_0)
   Genes: unknown gene

glycerol-3-phosphate to cytochrome bo oxidase electron transfer
1. sn glycerol 3 phosphate ubiquinone 8 oxidoreductase m0, EC 1.1.5.3, 1.1.99.5
   Glycerol-3-phosphate + Ubiquinone-8 -> Glycerone-phosphate + Ubiquinol-8  (mitochondria_0)
   Genes: unknown gene

L-methionine salvage from L-homocysteine
1. S methylmethionine homocysteine transmethylase, EC 2.1.1.10
   Homocysteine + S-Methyl-L-methionine -> 2 L-Methionine + H+  (cytosol_0)
   Genes: HMT-3 or LOC541876 or LOC541873 or LOC541874

aerobic respiration I (cytochrome c)
1. fumarate reductase complex ie FRD involved in anaerobic respiration repressed in aerobic respiration m0, EC 1.3.5.1, 1.3.99.1
   Succinate + Ubiquinone-8 -> Fumarate + Ubiquinol-8  (mitochondria_0)
   Genes: LOC100279930 or LOC100280324

Galactose metabolism
1. ATP:D-galactose 1-phosphotransferase, EC 2.7.1.6
   ATP + alpha-D-Galactose -> ADP + H+ + D-Galactose 1-phosphate  (mitochondria_0)
   Genes: LOC542510 or LOC100283735 or LOC103651223 or LOC100170246 or LOC100279587 or LOC103650768
2. Galactowaldenase, EC 5.1.3.2
   UDP-galactose -> UDP-glucose  (cytosol_0)
   Genes: LOC100193772 or LOC100283489 or LOC542127

Ascorbate and aldarate metabolism
1. myo Inositol oxygen oxidoreductase, EC 1.13.99.1
   O2 + L-Inositol -> H2O + H+ + beta-D-Glucuronic acid  (cytosol_0)
   Genes: LOC100273421
2. myo Inositol oxygen oxidoreductase n0, EC 1.13.99.1
   O2 + L-Inositol -> H2O + H+ + beta-D-Glucuronic acid  (nucleus_0)
   Genes: LOC100273421

Fructose and mannose metabolism
1. diphosphate beta D fructose 6 phosphate 1 phosphotransferase, EC 2.7.1.90
   PPi + 6-O-phosphonato-beta-D-fructofuranose <-> Phosphate + H+ + 1,6-di-O-phosphonato-beta-D-fructofuranose  (cytosol_0)
   Genes: LOC100191851 or LOC100382182 or LOC101027252 or LOC103632535 or LOC100280449
2. diphosphate beta D fructose 6 phosphate 1 phosphotransferase d0, EC 2.7.1.90
   PPi + 6-O-phosphonato-beta-D-fructofuranose <-> Phosphate + H+ + 1,6-di-O-phosphonato-beta-D-fructofuranose  (stroma_0)
   Genes: LOC100191851 or LOC100382182 or LOC101027252 or LOC103632535 or LOC100280449

biotin biosynthesis I
1. biotin synthase, EC 2.8.1.6
   2 S-Adenosyl-L-methionine + L-Cysteine + Dethiobiotin -> L-Alanine + 2 L-Methionine + BIOT + 2 5'-Deoxyadenosine  (cytosol_0)
   Genes: LOC100282194
2. biotin synthase m0, EC 2.8.1.6
   2 S-Adenosyl-L-methionine + L-Cysteine + Dethiobiotin -> L-Alanine + 2 L-Methionine + BIOT + 2 5'-Deoxyadenosine  (mitochondria_0)
   Genes: LOC100193390 or (LOC100194297 or LOC100283818) or LOC100282194

superpathway of cytosolic glycolysis (plants), pyruvate dehydrogenase and TCA cycle
1. 2-Oxoglutarate dehydrogenase complex, EC 1.2.1.M9, 1.2.4.2, 1.8.1.4
   NAD + CoA + 2-Oxoglutarate <-> NADH + CO2 + Succinyl-CoA  (mitochondria_0)
   Genes: (LOC100501719 or LOC103650140) or LOC100284269 or (LOC100383412 or LOC100383847)

superpathway of purine nucleotides de novo biosynthesis II
1. ADPREDUCT-RXN, EC 1.17.4.1
   ADP + 2 H+ + Red-Thioredoxin -> H2O + dADP + Ox-Thioredoxin  (cytosol_0)
   Genes: (GRMZM2G304362_T01 or LOC100502278) or (LOC100193273 or LOC100192012 or LOC100284475)
2. GDPREDUCT-RXN, EC 1.17.4.1
   GDP + 2 H+ + Red-Thioredoxin -> H2O + dGDP + Ox-Thioredoxin  (cytosol_0)
   Genes: (GRMZM2G304362_T01 or LOC100502278) or (LOC100193273 or LOC100192012 or LOC100284475)

pyrimidine deoxyribonucleotides de novo biosynthesis III
1. CDPREDUCT-RXN, EC 1.17.4.1
   2 H+ + CDP + Red-Thioredoxin -> H2O + dCDP + Ox-Thioredoxin  (cytosol_0)
   Genes: (GRMZM2G304362_T01 or LOC100502278) or (LOC100193273 or LOC100192012 or LOC100284475)
2. UDPREDUCT-RXN, EC 1.17.4.1
   UDP + 2 H+ + Red-Thioredoxin -> H2O + dUDP + Ox-Thioredoxin  (cytosol_0)
   Genes: (GRMZM2G304362_T01 or LOC100502278) or (LOC100193273 or LOC100192012 or LOC100284475)

L-methionine biosynthesis II (plants)
1. CYSPH-RXN, EC 2.5.1.-
   L-Cysteine + O-Phospho-L-homoserine <-> Phosphate + (2R)-2-azaniumyl-4-{[(2R)-2-azaniumyl-2-carboxylatoethyl]sulfanyl}butanoate  (cytosol_0)
   Genes: LOC100191523
2. CYSPH-RXN, EC 2.5.1.-
   L-Cysteine + O-Phospho-L-homoserine <-> Phosphate + (2R)-2-azaniumyl-4-{[(2R)-2-azaniumyl-2-carboxylatoethyl]sulfanyl}butanoate  (stroma_0)
   Genes: LOC100191523

nitrate reduction II (assimilatory)
1. ferredoxin nitrite reductase d0, EC 1.7.7.1
   8 H+ + Nitrite + 6 Reduced-ferredoxins -> 2 H2O + NH3 + 6 Oxidized-ferredoxins  (stroma_0)
   Genes: LOC542264 or LOC103627781

superpathway of ammonia assimilation (plants)
1. ferredoxin dependent glutamate synthase d0, EC 1.4.7.1
   2 L-Glutamate + 2 Oxidized-ferredoxins <-> 2-Oxoglutarate + L-Glutamine + 2 H+ + 2 Reduced-ferredoxins  (stroma_0)
   Genes: unknown gene
2. ferredoxin dependent glutamate synthase m0, EC 1.4.7.1
   2 L-Glutamate + 2 Oxidized-ferredoxins <-> 2-Oxoglutarate + L-Glutamine + 2 H+ + 2 Reduced-ferredoxins  (mitochondria_0)
   Genes: unknown gene

mannitol degradation II
1. mannokinase_m0, EC 2.7.1.7
   ATP + MANNOSE -> ADP + H+ + D-mannose-6-phosphate  (mitochondria_0)
   Genes: LOC542510 or LOC100283735 or LOC103651223 or LOC100170246 or LOC100279587 or LOC103650768

mixed acid fermentation
1. phosphate oxaloacetate carboxy lyase phosphorylating, EC 4.1.1.31
   Phosphate + Oxaloacetate <-> Phosphoenolpyruvate + H2CO3  (cytosol_0)
   Genes: LOC100384708 or LOC542479 or LOC542393 or LOC542372 or LOC103649899

pyridoxal 5'-phosphate biosynthesis II
1. pyridoxal 5 phosphate synthase glutamine hydrolyzing, EC 4.3.3.6
   L-Glutamine + ribose-5-phosphate + Glyceraldehyde3-phosphate -> 3 H2O + Phosphate + Pyridoxal phosphate + L-Glutamate + H+  (cytosol_0)
   Genes: SMK2 or (LOC100280630 or LOC100272732)
2. pyridoxal 5 phosphate synthase glutamine hydrolyzing n0, EC 4.3.3.6
   L-Glutamine + ribose-5-phosphate + Glyceraldehyde3-phosphate -> 3 H2O + Phosphate + Pyridoxal phosphate + L-Glutamate + H+  (nucleus_0)
   Genes: SMK2 or (LOC100280630 or LOC100272732)

plastoquinol-9 biosynthesis I
1. RXN-2762, EC 2.1.1.-
   S-Adenosyl-L-methionine + 2-Methyl-6-solanyl-1,4-benzoquinol -> S-Adenosyl-homocysteine + H+ + Plastoquinol-9  (stroma_0)
   Genes: LOC100284931

UDP-beta-L-arabinose biosynthesis II (from beta-L-arabinose)
1. RXN-7401, EC 2.7.7.37
   UTP + beta-L-Arabinose 1-phosphate <-> PPi + UDP-L-ARABINOSE  (cytosol_0)
   Genes: LOC100285949 or LOC100382378 or LOC100282551 or LOC100279878

phylloquinol biosynthesis
1. RXN-7568, EC 2.5.1.-
   2 H+ + 1-4-Dihydroxy-2-naphthoate + Phytyl diphosphate -> CO2 + PPi + 2-[(2E,7R,11R)-3,7,11,15-tetramethylhexadec-2-en-1-yl]naphthalene-1,4-diol  (stroma_0)
   Genes: unknown gene
2. RXN-7569, EC 2.1.1.329
   S-Adenosyl-L-methionine + 2-[(2E,7R,11R)-3,7,11,15-tetramethylhexadec-2-en-1-yl]naphthalene-1,4-diol -> S-Adenosyl-homocysteine + 3 H+ + Phytonadiol  (stroma_0)
   Genes: LOC100384459

luteolin biosynthesis
1. RXN-7652, EC 1.14.13.21
   NADPH + O2 + H+ + 4',5,7-trihydroxyflavan-4-one -> H2O + NADP + Eriodictyol  (cytosol_0)
   Genes: LOC100273383

pyridine nucleotide cycling (plants)
1. RXN-8442, EC 2.4.2.-
   H+ + Niacin + D-ribulose 1-phosphate <-> Phosphate + Nicotinate D-ribonucleoside  (cytosol_0)
   Genes: LOC100286133 or LOC100274271 or LOC103646450

cutin biosynthesis
1. RXN-9802, EC 1.1.1.-
   NADP + 16-Hydroxypalmitate <-> NADPH + H+ + 16-Oxo-palmitate  (cytosol_0)
   Genes: LOC100192014
2. RXN-9803, EC 1.2.1.-
   H2O + NADP + 16-Oxo-palmitate <-> NADPH + 2 H+ + 1,16-hexadecanedioate  (cytosol_0)
   Genes: unknown gene

methylerythritol phosphate pathway II
1. E 4 hydroxy 3 methylbut 2 enyl diphosphate synthase d0, EC 1.17.7.1
   2 H+ + 2-C-methyl-D-erythritol2-4-cyclodiphosphate + 2 Reduced-ferredoxins -> H2O + 1-Hydroxy-2-methyl-2-butenyl 4-diphosphate + 2 Oxidized-ferredoxins  (stroma_0)
   Genes: LOC542690

thiazole biosynthesis III (eukaryotes)
1. RXNQT-4300
   NAD + Glycine + L-Cysteine -> 3 H2O + L-Alanine + Nicotinamide + 2-carboxylate-4-methyl-5-beta-(ethyl adenosine 5-diphosphate) thiazole  (stroma_0)
   Genes: (LOC542715 or LOC542714) or (LOC542715 or LOC542714)
2. RXNQT-4301
   H2O + 2-carboxylate-4-methyl-5-beta-(ethyl adenosine 5-diphosphate) thiazole -> CO2 + AMP + H+ + 4-Methyl-5--2-phosphoethyl-thiazole  (stroma_0)
   Genes: (LOC542715 or LOC542714) or (LOC542715 or LOC542714)

assimilatory sulfate reduction II
1. SULFITE-REDUCTASE-FERREDOXIN-RXN, EC 1.8.7.1
   3 H2O + H2S + 6 Oxidized-ferredoxins <-> 6 H+ + Sulfite + 6 Reduced-ferredoxins  (cytosol_0)
   Genes: LOC542221
2. SULFITE-REDUCTASE-FERREDOXIN-RXN, EC 1.8.7.1
   3 H2O + H2S + 6 Oxidized-ferredoxins <-> 6 H+ + Sulfite + 6 Reduced-ferredoxins  (stroma_0)
   Genes: LOC542221

ribose phosphorylation
1. deoxyribokinase, EC 2.7.1.15
   ATP + beta-D-Ribofuranose -> ADP + H+ + ribose-5-phosphate  (cytosol_0)
   Genes: unknown gene
2. deoxyribokinase_d0, EC 2.7.1.15
   ATP + beta-D-Ribofuranose -> ADP + H+ + ribose-5-phosphate  (stroma_0)
   Genes: unknown gene

sucrose degradation II (sucrose synthase)
1. sucrose UDP glucosyltransferase, EC 2.4.1.13
   UDP-glucose + FRUCTOSE <-> UDP + Sucrose  (cytosol_0)
   Genes: LOC103654087 or GRMZM2G060659_T02 or LOC103634623 or LOC542091 or LOC542247
2. sucrose UDP glucosyltransferase d0, EC 2.4.1.13
   UDP-glucose + FRUCTOSE <-> UDP + Sucrose  (stroma_0)
   Genes: LOC103654087 or GRMZM2G060659_T02 or LOC103634623 or LOC542091 or LOC542247

5'-deoxyadenosine degradation I
1. 5 deoxyadenosine phosphorylase
   Phosphate + H+ + 5'-Deoxyadenosine <-> Adenine + 5-Deoxyribose-1-phosphate  (cytosol_0)
   Genes: unknown gene